# Biosynthesis of secondary metabolites - Rathayibacter tritici (part 1 of 2)
KEGG pathway rtn01110
Organism: Rathayibacter tritici (Prokaryotes > Bacteria > Actinomycetota > Rathayibacter)
Derived from the reference map by orthology, which does not show that the pathway is active here.
Only part of this genome's gene assignments is listed here.
Class: Pathway map

## Valine/isoleucine biosynthesis, pyruvate => valine / 2-oxobutanoate => isoleucine (module M00019, complete in this genome)
Step 1: Pyruvate <=> (S)-2-Acetolactate. (S)-2-Acetolactate + CO2 <=> 2 Pyruvate (R00226, EC 2.2.1.6). Catalysed by acetolactate synthase I/II/III large subunit: A6122_0910, A6122_2780; acetolactate synthase I/III small subunit: A6122_0911.
Step 2: (S)-2-Acetolactate <=> 3-Hydroxy-3-methyl-2-oxobutanoic acid (R05071, EC 1.1.1.86). Catalysed by ketol-acid reductoisomerase: A6122_0912.
Step 3: 3-Hydroxy-3-methyl-2-oxobutanoic acid <=> (R)-2,3-Dihydroxy-3-methylbutanoate. (R)-2,3-Dihydroxy-3-methylbutanoate + NADP+ <=> 3-Hydroxy-3-methyl-2-oxobutanoic acid + NADPH + H+ (R04440, EC 1.1.1.86). Catalysed by ketol-acid reductoisomerase: A6122_0912.
- Alternative to steps 2-3: (S)-2-Acetolactate => (R)-2,3-Dihydroxy-3-methylbutanoate. (R)-2,3-Dihydroxy-3-methylbutanoate + NADP+ <=> (S)-2-Acetolactate + NADPH + H+ (R04439, EC 1.1.1.86). Catalysed by ketol-acid reductoisomerase: A6122_0912.
Step 4: (R)-2,3-Dihydroxy-3-methylbutanoate <=> 3-Methyl-2-oxobutanoic acid. (R)-2,3-Dihydroxy-3-methylbutanoate <=> 3-Methyl-2-oxobutanoic acid + H2O (R04441, EC 4.2.1.9). Catalysed by dihydroxy-acid dehydratase: A6122_0909.
Step 5: 3-Methyl-2-oxobutanoic acid <=> L-Valine. L-Valine + 2-Oxoglutarate <=> 3-Methyl-2-oxobutanoic acid + L-Glutamate (R01214, EC 2.6.1.42). Catalysed by branched-chain amino acid aminotransferase: A6122_0931.
Step 6: New starting compound: 2-Oxobutanoate <=> (S)-2-Aceto-2-hydroxybutanoate. Pyruvate + 2-Oxobutanoate <=> (S)-2-Aceto-2-hydroxybutanoate + CO2 (R08648, EC 2.2.1.6). Catalysed by acetolactate synthase I/II/III large subunit: A6122_0910, A6122_2780; acetolactate synthase I/III small subunit: A6122_0911.
Step 7: (S)-2-Aceto-2-hydroxybutanoate <=> (R)-3-Hydroxy-3-methyl-2-oxopentanoate (R05069, EC 1.1.1.86). Catalysed by ketol-acid reductoisomerase: A6122_0912.
Step 8: (R)-3-Hydroxy-3-methyl-2-oxopentanoate <=> (R)-2,3-Dihydroxy-3-methylpentanoate. (R)-2,3-Dihydroxy-3-methylpentanoate + NADP+ <=> (R)-3-Hydroxy-3-methyl-2-oxopentanoate + NADPH + H+ (R05068, EC 1.1.1.86). Catalysed by ketol-acid reductoisomerase: A6122_0912.
Step 9: (R)-2,3-Dihydroxy-3-methylpentanoate <=> (S)-3-Methyl-2-oxopentanoic acid. (R)-2,3-Dihydroxy-3-methylpentanoate <=> (S)-3-Methyl-2-oxopentanoic acid + H2O (R05070, EC 4.2.1.9). Catalysed by dihydroxy-acid dehydratase: A6122_0909.
Step 10: (S)-3-Methyl-2-oxopentanoic acid <=> L-Isoleucine. L-Isoleucine + 2-Oxoglutarate <=> (S)-3-Methyl-2-oxopentanoic acid + L-Glutamate (R02199, EC 2.6.1.42). Catalysed by branched-chain amino acid aminotransferase: A6122_0931.

## Histidine biosynthesis, PRPP => histidine (module M00026, complete in this genome)
Step 1: 5-Phospho-alpha-D-ribose 1-diphosphate <=> 1-(5-Phospho-D-ribosyl)-ATP. 1-(5-Phospho-D-ribosyl)-ATP + Diphosphate <=> ATP + 5-Phospho-alpha-D-ribose 1-diphosphate (R01071, EC 2.4.2.17). Catalysed by ATP phosphoribosyltransferase: A6122_1207.
Step 2: 1-(5-Phospho-D-ribosyl)-ATP <=> Phosphoribosyl-AMP. 1-(5-Phospho-D-ribosyl)-ATP + H2O <=> Phosphoribosyl-AMP + Diphosphate (R04035, EC 3.6.1.31). Catalysed by phosphoribosyl-ATP pyrophosphohydrolase: A6122_1206.
Step 3: Phosphoribosyl-AMP <=> 5-(5-Phospho-D-ribosylaminoformimino)-1-(5-phosphoribosyl)-imidazole-4-carboxamide. Phosphoribosyl-AMP + H2O <=> 5-(5-Phospho-D-ribosylaminoformimino)-1-(5-phosphoribosyl)-imidazole-4-carboxamide (R04037, EC 3.5.4.19). Catalysed by phosphoribosyl-AMP cyclohydrolase: A6122_1209.
Step 4: 5-(5-Phospho-D-ribosylaminoformimino)-1-(5-phosphoribosyl)-imidazole-4-carboxamide <=> N-(5'-Phospho-D-1'-ribulosylformimino)-5-amino-1-(5''-phospho-D-ribosyl)-4-imidazolecarboxamide (R04640, EC 5.3.1.16). Catalysed by phosphoribosyl isomerase A: A6122_1013.
Step 5: N-(5'-Phospho-D-1'-ribulosylformimino)-5-amino-1-(5''-phospho-D-ribosyl)-4-imidazolecarboxamide <=> D-erythro-1-(Imidazol-4-yl)glycerol 3-phosphate. N-(5'-Phospho-D-1'-ribulosylformimino)-5-amino-1-(5''-phospho-D-ribosyl)-4-imidazolecarboxamide + L-Glutamine <=> D-erythro-1-(Imidazol-4-yl)glycerol 3-phosphate + 1-(5'-Phosphoribosyl)-5-amino-4-imidazolecarboxamide + L-Glutamate (R04558, EC 4.3.2.10). Catalysed by imidazole glycerol-phosphate synthase subunit HisF: A6122_1208; imidazole glycerol-phosphate synthase subunit HisH: A6122_1012.
Step 6: D-erythro-1-(Imidazol-4-yl)glycerol 3-phosphate <=> 3-(Imidazol-4-yl)-2-oxopropyl phosphate. D-erythro-1-(Imidazol-4-yl)glycerol 3-phosphate <=> 3-(Imidazol-4-yl)-2-oxopropyl phosphate + H2O (R03457, EC 4.2.1.19). Catalysed by imidazoleglycerol-phosphate dehydratase: A6122_1011.
Step 7: 3-(Imidazol-4-yl)-2-oxopropyl phosphate <=> L-Histidinol phosphate. L-Histidinol phosphate + 2-Oxoglutarate <=> 3-(Imidazol-4-yl)-2-oxopropyl phosphate + L-Glutamate (R03243, EC 2.6.1.9). Catalysed by histidinol-phosphate aminotransferase: A6122_0275, A6122_1010.
Step 8: L-Histidinol phosphate <=> L-Histidinol. L-Histidinol phosphate + H2O <=> L-Histidinol + Orthophosphate (R03013, EC 3.1.3.15). Catalysed by histidinol-phosphatase: A6122_0897.
Step 9: L-Histidinol <=> L-Histidinal. L-Histidinol + NAD+ <=> L-Histidinal + NADH + H+ (R03012, EC 1.1.1.23). Catalysed by histidinol dehydrogenase: A6122_1131.
Step 10: L-Histidinal <=> L-Histidine. L-Histidinal + H2O + NAD+ <=> L-Histidine + NADH + H+ (R01163, EC 1.1.1.23). Catalysed by histidinol dehydrogenase: A6122_1131.

## C5 isoprenoid biosynthesis, non-mevalonate pathway (module M00096, complete in this genome)
Step 1: D-Glyceraldehyde 3-phosphate + Pyruvate <=> 1-Deoxy-D-xylulose 5-phosphate. Pyruvate + D-Glyceraldehyde 3-phosphate <=> 1-Deoxy-D-xylulose 5-phosphate + CO2 (R05636, EC 2.2.1.7). Catalysed by 1-deoxy-D-xylulose-5-phosphate synthase: A6122_1358.
Step 2: 1-Deoxy-D-xylulose 5-phosphate <=> 2-C-Methyl-D-erythritol 4-phosphate. 2-C-Methyl-D-erythritol 4-phosphate + NADP+ <=> 1-Deoxy-D-xylulose 5-phosphate + NADPH + H+ (R05688, EC 1.1.1.267). Catalysed by 1-deoxy-D-xylulose-5-phosphate reductoisomerase: A6122_1700.
Step 3: 2-C-Methyl-D-erythritol 4-phosphate <=> 4-(Cytidine 5'-diphospho)-2-C-methyl-D-erythritol. 2-C-Methyl-D-erythritol 4-phosphate + CTP <=> 4-(Cytidine 5'-diphospho)-2-C-methyl-D-erythritol + Diphosphate (R05633, EC 2.7.7.60). Catalysed by 2-C-methyl-D-erythritol 4-phosphate cytidylyltransferase / 2-C-methyl-D-erythritol 2,4-cyclodiphosphate synthase: A6122_0736.
Step 4: 4-(Cytidine 5'-diphospho)-2-C-methyl-D-erythritol <=> 2-Phospho-4-(cytidine 5'-diphospho)-2-C-methyl-D-erythritol. 4-(Cytidine 5'-diphospho)-2-C-methyl-D-erythritol + ATP <=> 2-Phospho-4-(cytidine 5'-diphospho)-2-C-methyl-D-erythritol + ADP (R05634, EC 2.7.1.148). Catalysed by 4-diphosphocytidyl-2-C-methyl-D-erythritol kinase: A6122_0803.
Step 5: 2-Phospho-4-(cytidine 5'-diphospho)-2-C-methyl-D-erythritol <=> 2-C-Methyl-D-erythritol 2,4-cyclodiphosphate. 2-Phospho-4-(cytidine 5'-diphospho)-2-C-methyl-D-erythritol <=> 2-C-Methyl-D-erythritol 2,4-cyclodiphosphate + CMP (R05637, EC 4.6.1.12). Catalysed by 2-C-methyl-D-erythritol 4-phosphate cytidylyltransferase / 2-C-methyl-D-erythritol 2,4-cyclodiphosphate synthase: A6122_0736.
Step 6: 2-C-Methyl-D-erythritol 2,4-cyclodiphosphate <=> 1-Hydroxy-2-methyl-2-butenyl 4-diphosphate. 2-C-Methyl-D-erythritol 2,4-cyclodiphosphate + 2 Reduced ferredoxin <=> 1-Hydroxy-2-methyl-2-butenyl 4-diphosphate + H2O + 2 Oxidized ferredoxin (R08689, EC 1.17.7.1). Catalysed by (E)-4-hydroxy-3-methylbut-2-enyl-diphosphate synthase: A6122_1698. Alternatively: 1-Hydroxy-2-methyl-2-butenyl 4-diphosphate + H2O + Oxidized flavodoxin <=> 2-C-Methyl-D-erythritol 2,4-cyclodiphosphate + Reduced flavodoxin (R10859, EC 1.17.7.3). Catalysed by (E)-4-hydroxy-3-methylbut-2-enyl-diphosphate synthase: A6122_1698.
Step 7: 1-Hydroxy-2-methyl-2-butenyl 4-diphosphate <=> Isopentenyl diphosphate. 1-Hydroxy-2-methyl-2-butenyl 4-diphosphate + 2 Reduced ferredoxin + 2 H+ <=> Isopentenyl diphosphate + 2 Oxidized ferredoxin + H2O (R05884, EC 1.17.7.4). Catalysed by 4-hydroxy-3-methylbut-2-en-1-yl diphosphate reductase: A6122_1821.
Step 8: Isopentenyl diphosphate <=> Dimethylallyl diphosphate (R01123, EC 5.3.3.2). Catalysed by isopentenyl-diphosphate Delta-isomerase: A6122_0374.

## Threonine biosynthesis, aspartate => homoserine => threonine (module M00018, complete in this genome)
Step 1: L-Aspartate <=> 4-Phospho-L-aspartate. ATP + L-Aspartate <=> ADP + 4-Phospho-L-aspartate (R00480, EC 2.7.2.4). Catalysed by aspartate kinase: A6122_2163.
Step 2: 4-Phospho-L-aspartate <=> L-Aspartate 4-semialdehyde. L-Aspartate 4-semialdehyde + Orthophosphate + NADP+ <=> 4-Phospho-L-aspartate + NADPH + H+ (R02291, EC 1.2.1.11). Catalysed by aspartate-semialdehyde dehydrogenase: A6122_2162.
Step 3: L-Aspartate 4-semialdehyde <=> L-Homoserine. L-Homoserine + NAD+ <=> L-Aspartate 4-semialdehyde + NADH + H+ (R01773, EC 1.1.1.3). Catalysed by homoserine dehydrogenase: A6122_1754. Alternatively: L-Homoserine + NADP+ <=> L-Aspartate 4-semialdehyde + NADPH + H+ (R01775, EC 1.1.1.3). Catalysed by homoserine dehydrogenase: A6122_1754.
Step 4: L-Homoserine <=> O-Phospho-L-homoserine. ATP + L-Homoserine <=> ADP + O-Phospho-L-homoserine (R01771, EC 2.7.1.39). Catalysed by homoserine kinase: A6122_1752.
Step 5: O-Phospho-L-homoserine <=> L-Threonine. O-Phospho-L-homoserine + H2O <=> L-Threonine + Orthophosphate (R01466, EC 4.2.3.1). Catalysed by threonine synthase: A6122_1753.

## Ornithine-ammonia cycle (module M00978, complete in this genome)
Step 1: Ammonia <=> L-Glutamine. ATP + L-Glutamate + Ammonia <=> ADP + Orthophosphate + L-Glutamine (R00253, EC 6.3.1.2). Catalysed by glutamine synthetase: A6122_1381, A6122_1383.
Step 2: L-Glutamine <=> Carbamoyl phosphate. 2 ATP + L-Glutamine + HCO3- + H2O <=> 2 ADP + Orthophosphate + L-Glutamate + Carbamoyl phosphate (R00575, EC 6.3.5.5). Catalysed by carbamoyl-phosphate synthase large subunit: A6122_1196; carbamoyl-phosphate synthase small subunit: A6122_1195.
Step 3: Carbamoyl phosphate <=> L-Citrulline. Carbamoyl phosphate + L-Ornithine <=> Orthophosphate + L-Citrulline (R01398, EC 2.1.3.3). Catalysed by ornithine carbamoyltransferase: A6122_1030.
Step 4: L-Citrulline <=> N-(L-Arginino)succinate. ATP + L-Citrulline + L-Aspartate <=> AMP + Diphosphate + N-(L-Arginino)succinate (R01954, EC 6.3.4.5). Catalysed by argininosuccinate synthase: A6122_1064.
Step 5: N-(L-Arginino)succinate <=> L-Arginine. N-(L-Arginino)succinate <=> Fumarate + L-Arginine (R01086, EC 4.3.2.1). Catalysed by argininosuccinate lyase: A6122_1031.
Step 6: L-Arginine <=> CO2 + Ammonia. L-Arginine + 2 H2O <=> L-Ornithine + CO2 + 2 Ammonia (R13308, EC 3.5.3.27). Catalysed by arginine dihydrolase: A6122_2574.

## Leucine biosynthesis, 2-oxoisovalerate => 2-oxoisocaproate (module M00432, complete in this genome)
Step 1: 3-Methyl-2-oxobutanoic acid + Acetyl-CoA <=> alpha-Isopropylmalate. alpha-Isopropylmalate + CoA <=> Acetyl-CoA + 3-Methyl-2-oxobutanoic acid + H2O (R01213, EC 2.3.3.13). Catalysed by 2-isopropylmalate synthase: A6122_0639, A6122_1584.
Step 2: alpha-Isopropylmalate <=> (2R,3S)-3-Isopropylmalate. alpha-Isopropylmalate <=> 2-Isopropylmaleate + H2O (R03968, EC 4.2.1.33). Catalysed by 3-isopropylmalate/(R)-2-methylmalate dehydratase large subunit: A6122_0635, A6122_1657; 3-isopropylmalate/(R)-2-methylmalate dehydratase small subunit: A6122_0634, A6122_1656. Then: (2R,3S)-3-Isopropylmalate <=> 2-Isopropylmaleate + H2O (R04001, EC 4.2.1.33). Catalysed by 3-isopropylmalate/(R)-2-methylmalate dehydratase large subunit: A6122_0635, A6122_1657; 3-isopropylmalate/(R)-2-methylmalate dehydratase small subunit: A6122_0634, A6122_1656.
Step 3: (2R,3S)-3-Isopropylmalate => 4-Methyl-2-oxopentanoate. (2R,3S)-3-Isopropylmalate + NAD+ <=> (2S)-2-Isopropyl-3-oxosuccinate + NADH + H+ (R04426, EC 1.1.1.85). Catalysed by 3-isopropylmalate dehydrogenase: A6122_0930. Then: 4-Methyl-2-oxopentanoate + CO2 <=> (2S)-2-Isopropyl-3-oxosuccinate (R01652). Non-enzymatic.

## dTDP-L-Rha biosynthesis, Glc-1P => dTDP-L-Rha (module M00793, complete in this genome)
Step 1: D-Glucose 1-phosphate <=> dTDP-glucose. dTTP + D-Glucose 1-phosphate <=> Diphosphate + dTDP-glucose (R02328, EC 2.7.7.24). Catalysed by glucose-1-phosphate thymidylyltransferase: A6122_1738.
Step 2: dTDP-glucose <=> dTDP-4-oxo-6-deoxy-D-glucose. dTDP-glucose <=> dTDP-4-oxo-6-deoxy-D-glucose + H2O (R06513, EC 4.2.1.46). Catalysed by dTDP-glucose 4,6-dehydratase: A6122_1739.
Step 3: dTDP-4-oxo-6-deoxy-D-glucose <=> dTDP-4-dehydro-beta-L-rhamnose (R06514, EC 5.1.3.13). Catalysed by dTDP-4-dehydrorhamnose 3,5-epimerase: A6122_1935.
Step 4: dTDP-4-dehydro-beta-L-rhamnose <=> dTDP-L-rhamnose. dTDP-L-rhamnose + NADP+ <=> dTDP-4-dehydro-beta-L-rhamnose + NADPH + H+ (R02777, EC 1.1.1.133). Catalysed by dTDP-4-dehydrorhamnose reductase: A6122_1936.

## C10-C20 isoprenoid biosynthesis, bacteria (module M00364, complete in this genome)
Step 1: Dimethylallyl diphosphate + Isopentenyl diphosphate <=> Geranyl diphosphate. Dimethylallyl diphosphate + Isopentenyl diphosphate <=> Diphosphate + Geranyl diphosphate (R01658, EC 2.5.1.1). Catalysed by geranylgeranyl diphosphate synthase, type I: A6122_1109; geranylgeranyl diphosphate synthase, type II: A6122_0375.
Step 2: Geranyl diphosphate + Isopentenyl diphosphate <=> trans,trans-Farnesyl diphosphate. Geranyl diphosphate + Isopentenyl diphosphate <=> Diphosphate + trans,trans-Farnesyl diphosphate (R02003, EC 2.5.1.10). Catalysed by geranylgeranyl diphosphate synthase, type I: A6122_1109; geranylgeranyl diphosphate synthase, type II: A6122_0375.
Step 3: trans,trans-Farnesyl diphosphate + Isopentenyl diphosphate <=> Geranylgeranyl diphosphate. trans,trans-Farnesyl diphosphate + Isopentenyl diphosphate <=> Diphosphate + Geranylgeranyl diphosphate (R02061, EC 2.5.1.29). Catalysed by geranylgeranyl diphosphate synthase, type I: A6122_1109; geranylgeranyl diphosphate synthase, type II: A6122_0375.

## Cysteine biosynthesis, serine => cysteine (module M00021, complete in this genome)
Step 1: L-Serine <=> O-Acetyl-L-serine. L-Serine + Acetyl-CoA <=> O-Acetyl-L-serine + CoA (R00586, EC 2.3.1.30). Catalysed by serine O-acetyltransferase: A6122_2387.
Step 2: O-Acetyl-L-serine + Hydrogen sulfide <=> L-Cysteine. O-Acetyl-L-serine + Hydrogen sulfide <=> L-Cysteine + Acetate (R00897, EC 2.5.1.47). Catalysed by cysteine synthase: A6122_2388.

## Heme biosynthesis, plants and bacteria, glutamate => heme (module M00121, partly present)
Step 1: L-Glutamate <=> L-Glutamyl-tRNA(Glu). tRNA(Glu) + L-Glutamate + ATP <=> L-Glutamyl-tRNA(Glu) + Diphosphate + AMP (R05578, EC 6.1.1.17). Catalysed by glutamyl-tRNA synthetase: A6122_0949.
Step 2: L-Glutamyl-tRNA(Glu) <=> (S)-4-Amino-5-oxopentanoate. L-Glutamyl-tRNA(Glu) + NADPH + H+ <=> (S)-4-Amino-5-oxopentanoate + tRNA(Glu) + NADP+ (R04109, EC 1.2.1.70). Catalysed by glutamyl-tRNA reductase: A6122_0396.
Step 3: (S)-4-Amino-5-oxopentanoate <=> 5-Aminolevulinate. 5-Aminolevulinate <=> (S)-4-Amino-5-oxopentanoate (R02272, EC 5.4.3.8). Catalysed by glutamate-1-semialdehyde 2,1-aminomutase: A6122_0408.
Step 4: 5-Aminolevulinate <=> Porphobilinogen. 2 5-Aminolevulinate <=> Porphobilinogen + 2 H2O (R00036, EC 4.2.1.24). Catalysed by porphobilinogen synthase: A6122_0407.
Step 5: Porphobilinogen <=> Hydroxymethylbilane. 4 Porphobilinogen + H2O <=> Hydroxymethylbilane + 4 Ammonia (R00084, EC 2.5.1.61). Catalysed by hydroxymethylbilane synthase: A6122_0404.
Step 6: Hydroxymethylbilane <=> Uroporphyrinogen III. Hydroxymethylbilane <=> Uroporphyrinogen III + H2O (R03165, EC 4.2.1.75). Catalysed by uroporphyrinogen-III synthase: A6122_0405.
Step 7: Uroporphyrinogen III <=> Coproporphyrinogen III. Uroporphyrinogen III <=> Coproporphyrinogen III + 4 CO2 (R03197, EC 4.1.1.37). Catalysed by uroporphyrinogen decarboxylase: A6122_0397.
Step 8: Coproporphyrinogen III <=> Protoporphyrinogen IX. Reaction R03220 or R06895.
Step 9: Protoporphyrinogen IX <=> Protoporphyrin. Protoporphyrinogen IX + 3 Oxygen <=> Protoporphyrin + 3 Hydrogen peroxide (R03222, EC 1.3.3.4). Catalysed by protoporphyrinogen/coproporphyrinogen III oxidase: A6122_0398.
Step 10: Protoporphyrin <=> Heme. Protoporphyrin + Fe2+ <=> Heme + 2 H+ (R00310, EC 4.98.1.1). Catalysed by protoporphyrin/coproporphyrin ferrochelatase: A6122_0403.

## Riboflavin biosynthesis, plants and bacteria, GTP => riboflavin/FMN/FAD (module M00125, partly present)
Step 1: GTP <=> 2,5-Diamino-6-(5-phospho-D-ribosylamino)pyrimidin-4(3H)-one. GTP + 4 H2O <=> Formate + 2,5-Diamino-6-(5-phospho-D-ribosylamino)pyrimidin-4(3H)-one + 2 Orthophosphate (R00425, EC 3.5.4.25). Catalysed by 3,4-dihydroxy 2-butanone 4-phosphate synthase / GTP cyclohydrolase II: A6122_2126.
Step 2: 2,5-Diamino-6-(5-phospho-D-ribosylamino)pyrimidin-4(3H)-one <=> 5-Amino-6-(5'-phosphoribosylamino)uracil. 2,5-Diamino-6-(5-phospho-D-ribosylamino)pyrimidin-4(3H)-one + H2O <=> 5-Amino-6-(5'-phosphoribosylamino)uracil + Ammonia (R03459, EC 3.5.4.26). Catalysed by diaminohydroxyphosphoribosylaminopyrimidine deaminase / 5-amino-6-(5-phosphoribosylamino)uracil reductase: A6122_2124.
Step 3: 5-Amino-6-(5'-phosphoribosylamino)uracil <=> 5-Amino-6-(5'-phospho-D-ribitylamino)uracil. 5-Amino-6-(5'-phospho-D-ribitylamino)uracil + NADP+ <=> 5-Amino-6-(5'-phosphoribosylamino)uracil + NADPH + H+ (R03458, EC 1.1.1.193). Catalysed by diaminohydroxyphosphoribosylaminopyrimidine deaminase / 5-amino-6-(5-phosphoribosylamino)uracil reductase: A6122_2124.
Step 4: 5-Amino-6-(5'-phospho-D-ribitylamino)uracil <=> 5-Amino-6-(1-D-ribitylamino)uracil. Reaction R07280.
Step 5: New starting compound: D-Ribulose 5-phosphate <=> L-3,4-Dihydroxybutan-2-one 4-phosphate. D-Ribulose 5-phosphate <=> L-3,4-Dihydroxybutan-2-one 4-phosphate + Formate (R07281, EC 4.1.99.12). Catalysed by 3,4-dihydroxy 2-butanone 4-phosphate synthase / GTP cyclohydrolase II: A6122_2126.
Step 6: 5-Amino-6-(1-D-ribitylamino)uracil + L-3,4-Dihydroxybutan-2-one 4-phosphate <=> 6,7-Dimethyl-8-(D-ribityl)lumazine. 5-Amino-6-(1-D-ribitylamino)uracil + L-3,4-Dihydroxybutan-2-one 4-phosphate <=> 6,7-Dimethyl-8-(D-ribityl)lumazine + 2 H2O + Orthophosphate (R04457, EC 2.5.1.78). Catalysed by 6,7-dimethyl-8-ribityllumazine synthase: A6122_2127.
Step 7: 6,7-Dimethyl-8-(D-ribityl)lumazine <=> Riboflavin. 2 6,7-Dimethyl-8-(D-ribityl)lumazine <=> Riboflavin + 5-Amino-6-(1-D-ribitylamino)uracil (R00066, EC 2.5.1.9). Catalysed by riboflavin synthase: A6122_2125.
Step 8: Riboflavin <=> FMN. ATP + Riboflavin <=> ADP + FMN (R00549, EC 2.7.1.26). Catalysed by riboflavin kinase / FMN adenylyltransferase: A6122_1685.
Step 9: FMN <=> FAD. ATP + FMN <=> Diphosphate + FAD (R00161, EC 2.7.7.2). Catalysed by riboflavin kinase / FMN adenylyltransferase: A6122_1685.

## Lysine biosynthesis, DAP aminotransferase pathway, aspartate => lysine (module M00527, partly present)
Step 1: L-Aspartate <=> 4-Phospho-L-aspartate. Reaction R00480 (A6122_2163), as in step 1 of module M00018.
Step 2: 4-Phospho-L-aspartate <=> L-Aspartate 4-semialdehyde. Reaction R02291 (A6122_2162), as in step 2 of module M00018.
Step 3: L-Aspartate 4-semialdehyde <=> (2S,4S)-4-Hydroxy-2,3,4,5-tetrahydrodipicolinate. L-Aspartate 4-semialdehyde + Pyruvate <=> (2S,4S)-4-Hydroxy-2,3,4,5-tetrahydrodipicolinate + H2O (R10147, EC 4.3.3.7). Catalysed by 4-hydroxy-tetrahydrodipicolinate synthase: A6122_0992, A6122_1321.
Step 4: (2S,4S)-4-Hydroxy-2,3,4,5-tetrahydrodipicolinate <=> 2,3,4,5-Tetrahydrodipicolinate. 2,3,4,5-Tetrahydrodipicolinate + NAD+ + H2O <=> (2S,4S)-4-Hydroxy-2,3,4,5-tetrahydrodipicolinate + NADH + H+ (R04198, EC 1.17.1.8). Catalysed by 4-hydroxy-tetrahydrodipicolinate reductase: A6122_0985. Alternatively: 2,3,4,5-Tetrahydrodipicolinate + NADP+ + H2O <=> (2S,4S)-4-Hydroxy-2,3,4,5-tetrahydrodipicolinate + NADPH + H+ (R04199, EC 1.17.1.8). Catalysed by 4-hydroxy-tetrahydrodipicolinate reductase: A6122_0985.
Step 5: 2,3,4,5-Tetrahydrodipicolinate <=> LL-2,6-Diaminoheptanedioate. Reaction R07613.
Step 6: LL-2,6-Diaminoheptanedioate <=> meso-2,6-Diaminoheptanedioate (R02735, EC 5.1.1.7). Catalysed by diaminopimelate epimerase: A6122_1003.
Step 7: meso-2,6-Diaminoheptanedioate <=> L-Lysine. meso-2,6-Diaminoheptanedioate <=> L-Lysine + CO2 (R00451, EC 4.1.1.20). Catalysed by diaminopimelate decarboxylase: A6122_1755.

## Shikimate pathway, phosphoenolpyruvate + erythrose-4P => chorismate (module M00022, partly present)
Step 1: Phosphoenolpyruvate + D-Erythrose 4-phosphate <=> 2-Dehydro-3-deoxy-D-arabino-heptonate 7-phosphate. Phosphoenolpyruvate + D-Erythrose 4-phosphate + H2O <=> 2-Dehydro-3-deoxy-D-arabino-heptonate 7-phosphate + Orthophosphate (R01826, EC 2.5.1.54). Catalysed by 3-deoxy-7-phosphoheptulonate synthase: A6122_1106.
Step 2: 2-Dehydro-3-deoxy-D-arabino-heptonate 7-phosphate <=> 3-Dehydroquinate. 2-Dehydro-3-deoxy-D-arabino-heptonate 7-phosphate <=> 3-Dehydroquinate + Orthophosphate (R03083, EC 4.2.3.4). Catalysed by 3-dehydroquinate synthase: A6122_1184.
Step 3: 3-Dehydroquinate <=> 3-Dehydroshikimate. 3-Dehydroquinate <=> 3-Dehydroshikimate + H2O (R03084, EC 4.2.1.10). Catalysed by 3-dehydroquinate dehydratase II: A6122_1988.
Step 4: 3-Dehydroshikimate <=> Shikimate. Reaction R02413.
Step 5: Shikimate <=> Shikimate 3-phosphate. ATP + Shikimate <=> ADP + Shikimate 3-phosphate (R02412, EC 2.7.1.71). Catalysed by shikimate kinase: A6122_1183.
Step 6: Shikimate 3-phosphate <=> 5-O-(1-Carboxyvinyl)-3-phosphoshikimate. Phosphoenolpyruvate + Shikimate 3-phosphate <=> Orthophosphate + 5-O-(1-Carboxyvinyl)-3-phosphoshikimate (R03460, EC 2.5.1.19). Catalysed by 3-phosphoshikimate 1-carboxyvinyltransferase: A6122_1879.
Step 7: 5-O-(1-Carboxyvinyl)-3-phosphoshikimate <=> Chorismate. 5-O-(1-Carboxyvinyl)-3-phosphoshikimate <=> Chorismate + Orthophosphate (R01714, EC 4.2.3.5). Catalysed by chorismate synthase: A6122_1182.

## Menaquinone biosynthesis, chorismate (+ polyprenyl-PP) => menaquinol (module M00116, partly present)
Step 1: Chorismate <=> Isochorismate (R01717, EC 5.4.4.2). Catalysed by menaquinone-specific isochorismate synthase: A6122_2350.
Step 2: Isochorismate <=> 2-Succinyl-5-enolpyruvyl-6-hydroxy-3-cyclohexene-1-carboxylate. Isochorismate + 2-Oxoglutarate <=> 2-Succinyl-5-enolpyruvyl-6-hydroxy-3-cyclohexene-1-carboxylate + CO2 (R08165, EC 2.2.1.9). Catalysed by 2-succinyl-5-enolpyruvyl-6-hydroxy-3-cyclohexene-1-carboxylate synthase: A6122_2352.
Step 3: 2-Succinyl-5-enolpyruvyl-6-hydroxy-3-cyclohexene-1-carboxylate <=> (1R,6R)-6-Hydroxy-2-succinylcyclohexa-2,4-diene-1-carboxylate. Reaction R08166.
Step 4: (1R,6R)-6-Hydroxy-2-succinylcyclohexa-2,4-diene-1-carboxylate <=> 2-Succinylbenzoate. 2-Succinylbenzoate + H2O <=> (1R,6R)-6-Hydroxy-2-succinylcyclohexa-2,4-diene-1-carboxylate (R04031, EC 4.2.1.113). Catalysed by o-succinylbenzoate synthase: A6122_2362.
Step 5: 2-Succinylbenzoate <=> 2-Succinylbenzoyl-CoA. Reaction R04030.
Step 6: 2-Succinylbenzoyl-CoA <=> 1,4-Dihydroxy-2-naphthoyl-CoA. 2-Succinylbenzoyl-CoA <=> 1,4-Dihydroxy-2-naphthoyl-CoA + H2O (R07263, EC 4.1.3.36). Catalysed by naphthoate synthase: A6122_2357.
Step 7: 1,4-Dihydroxy-2-naphthoyl-CoA <=> 1,4-Dihydroxy-2-naphthoate. Reaction R07262.
Step 8: 1,4-Dihydroxy-2-naphthoate + all-trans-Polyprenyl diphosphate <=> Demethylmenaquinol. all-trans-Polyprenyl diphosphate + 1,4-Dihydroxy-2-naphthoate <=> Demethylmenaquinol + Diphosphate + CO2 (R10757, EC 2.5.1.74). Catalysed by 1,4-dihydroxy-2-naphthoate polyprenyltransferase: A6122_2355.
Step 9: Demethylmenaquinol <=> Menaquinol. Demethylmenaquinol + S-Adenosyl-L-methionine <=> Menaquinol + S-Adenosyl-L-homocysteine (R09736, EC 2.1.1.163). Catalysed by demethylmenaquinone methyltransferase / 2-methoxy-6-polyprenyl-1,4-benzoquinol methylase: A6122_2349.

## Trehalose biosynthesis, D-glucose-1P => trehalose (module M00565, partly present)
Step 1: D-Glucose 1-phosphate <=> ADP-glucose. ATP + D-Glucose 1-phosphate <=> Diphosphate + ADP-glucose (R00948, EC 2.7.7.27). Catalysed by glucose-1-phosphate adenylyltransferase: A6122_1267.
Step 2: ADP-glucose <=> Amylose. Reaction R02421.
Step 3: Amylose <=> Starch (R02110, EC 2.4.1.18). Catalysed by 1,4-alpha-glucan branching enzyme: A6122_1466.
Step 4: Starch <=> Maltodextrin. Starch + n H2O <=> (n+1) Maltodextrin (R11261, EC 3.2.1.68). Catalysed by isoamylase: A6122_0330, A6122_1282.
Step 5: Maltodextrin <=> 1-alpha-D-[(1->4)-alpha-D-Glucosyl](n-1)-alpha-D-glucopyranoside (R01824, EC 5.4.99.15). Catalysed by (1->4)-alpha-D-glucan 1-alpha-D-glucosylmutase: A6122_1283.
Step 6: 1-alpha-D-[(1->4)-alpha-D-Glucosyl](n-1)-alpha-D-glucopyranoside <=> alpha,alpha-Trehalose. 1-alpha-D-[(1->4)-alpha-D-Glucosyl](n-1)-alpha-D-glucopyranoside + H2O <=> alpha,alpha-Trehalose + Maltodextrin (R11256, EC 3.2.1.141). Catalysed by maltooligosyltrehalose trehalohydrolase: A6122_1284.

## Tryptophan biosynthesis, chorismate => tryptophan (module M00023, partly present)
Step 1: Chorismate <=> Anthranilate. Reaction R00985 or R00986.
Step 2: Anthranilate <=> N-(5-Phospho-D-ribosyl)anthranilate. N-(5-Phospho-D-ribosyl)anthranilate + Diphosphate <=> Anthranilate + 5-Phospho-alpha-D-ribose 1-diphosphate (R01073, EC 2.4.2.18). Catalysed by anthranilate phosphoribosyltransferase: A6122_1144.
Step 3: N-(5-Phospho-D-ribosyl)anthranilate <=> 1-(2-Carboxyphenylamino)-1-deoxy-D-ribulose 5-phosphate (R03509, EC 5.3.1.24). Catalysed by phosphoribosyl isomerase A: A6122_1013.
Step 4: 1-(2-Carboxyphenylamino)-1-deoxy-D-ribulose 5-phosphate <=> Indoleglycerol phosphate. 1-(2-Carboxyphenylamino)-1-deoxy-D-ribulose 5-phosphate <=> Indoleglycerol phosphate + CO2 + H2O (R03508, EC 4.1.1.48). Catalysed by indole-3-glycerol phosphate synthase: A6122_1212.
Step 5: Indoleglycerol phosphate <=> L-Tryptophan. L-Serine + Indoleglycerol phosphate <=> L-Tryptophan + D-Glyceraldehyde 3-phosphate + H2O (R02722, EC 4.2.1.20). Catalysed by tryptophan synthase alpha chain: A6122_1214; tryptophan synthase beta chain: A6122_1213.

## Glyoxylate cycle (module M00012, partly present)
Step 1: Acetyl-CoA + Oxaloacetate <=> Citrate. Citrate + CoA <=> Acetyl-CoA + H2O + Oxaloacetate (R00351, EC 2.3.3.1, 2.3.3.5). Catalysed by citrate synthase: A6122_1774; 2-methylcitrate synthase: A6122_1423.
Step 2: Citrate <=> cis-Aconitate. Citrate <=> cis-Aconitate + H2O (R01325, EC 4.2.1.3). Catalysed by aconitate hydratase A / 2-methylisocitrate dehydratase: A6122_1359.
Step 3: cis-Aconitate <=> Isocitrate. Isocitrate <=> cis-Aconitate + H2O (R01900, EC 4.2.1.3). Catalysed by aconitate hydratase A / 2-methylisocitrate dehydratase: A6122_1359.
Step 4: Isocitrate <=> Glyoxylate. Reaction R00479.
Step 5: Acetyl-CoA + Glyoxylate => (S)-Malate. Reaction R00472 or R00473 then R10612.
Step 6: (S)-Malate <=> Oxaloacetate. (S)-Malate + NAD+ <=> Oxaloacetate + NADH + H+ (R00342, EC 1.1.1.37). Catalysed by malate dehydrogenase: A6122_2499.

## Pantothenate biosynthesis, valine/L-aspartate => pantothenate (module M00119, partly present)
Step 1: L-Valine <=> 3-Methyl-2-oxobutanoic acid. Reaction R01214 (A6122_0931), as in step 5 of module M00019.
Step 2: 3-Methyl-2-oxobutanoic acid <=> 2-Dehydropantoate. 5,10-Methylenetetrahydrofolate + 3-Methyl-2-oxobutanoic acid + H2O <=> Tetrahydrofolate + 2-Dehydropantoate (R01226, EC 2.1.2.11). Catalysed by 3-methyl-2-oxobutanoate hydroxymethyltransferase: A6122_1384.
Step 3: 2-Dehydropantoate <=> (R)-Pantoate. (R)-Pantoate + NADP+ <=> 2-Dehydropantoate + NADPH + H+ (R02472, EC 1.1.1.169). Catalysed by 2-dehydropantoate 2-reductase: A6122_1689.
Step 4: New starting compound: L-Aspartate <=> beta-Alanine. Reaction R00489.
Step 5: (R)-Pantoate + beta-Alanine <=> Pantothenate. ATP + (R)-Pantoate + beta-Alanine <=> AMP + Diphosphate + Pantothenate (R02473, EC 6.3.2.1). Catalysed by pantoate--beta-alanine ligase: A6122_2459.

## Phenylalanine biosynthesis, chorismate => phenylpyruvate => phenylalanine (module M00024, partly present)
Step 1: Chorismate <=> Prephenate (R01715, EC 5.4.99.5). Catalysed by chorismate mutase: A6122_2662; chorismate mutase: A6122_0447.
Step 2: Prephenate <=> Phenylpyruvate. Prephenate <=> Phenylpyruvate + H2O + CO2 (R01373, EC 4.2.1.51). Catalysed by prephenate dehydratase: A6122_0533.
Step 3: Phenylpyruvate <=> L-Phenylalanine. L-Phenylalanine + 2-Oxoglutarate <=> Phenylpyruvate + L-Glutamate (R00694, EC 2.6.1.1, 2.6.1.9). Catalysed by aspartate aminotransferase: A6122_0638, A6122_2312; histidinol-phosphate aminotransferase: A6122_0275, A6122_1010.

## Further reactions
- OPC8-CoA <=> trans-2-Enoyl-OPC8-CoA. OPC8-CoA + FAD <=> trans-2-Enoyl-OPC8-CoA + FADH2 (R07888, EC 1.3.3.6). Catalysed by acyl-CoA oxidase: A6122_2500.
- 3-Oxo-OPC8-CoA <=> OPC6-CoA. OPC6-CoA + Acetyl-CoA <=> CoA + 3-Oxo-OPC8-CoA (R07891, EC 2.3.1.16). Catalysed by acetyl-CoA acyltransferase: A6122_1356.
- OPC6-CoA <=> trans-2-Enoyl-OPC6-CoA. OPC6-CoA + FAD <=> trans-2-Enoyl-OPC6-CoA + FADH2 (R07892, EC 1.3.3.6). Catalysed by acyl-CoA oxidase: A6122_2500.
- 3-Oxo-OPC6-CoA <=> OPC4-CoA. OPC4-CoA + Acetyl-CoA <=> CoA + 3-Oxo-OPC6-CoA (R07895, EC 2.3.1.16). Catalysed by acetyl-CoA acyltransferase: A6122_1356.
- OPC4-CoA <=> trans-2-Enoyl-OPC4-CoA. OPC4-CoA + FAD <=> trans-2-Enoyl-OPC4-CoA + FADH2 (R07896, EC 1.3.3.6). Catalysed by acyl-CoA oxidase: A6122_2500.
- 3-Oxo-OPC4-CoA <=> (+)-7-Isojasmonic acid CoA. (+)-7-Isojasmonic acid CoA + Acetyl-CoA <=> CoA + 3-Oxo-OPC4-CoA (R07899, EC 2.3.1.16). Catalysed by acetyl-CoA acyltransferase: A6122_1356.
- Acetyl-CoA <=> Acetoacetyl-CoA. 2 Acetyl-CoA <=> CoA + Acetoacetyl-CoA (R00238, EC 2.3.1.16, 2.3.1.9). Catalysed by acetyl-CoA C-acetyltransferase: A6122_2000; acetyl-CoA acyltransferase: A6122_1356.
- Chorismate <=> 2-Amino-2-deoxyisochorismate. 2-Amino-2-deoxyisochorismate + L-Glutamate <=> Chorismate + L-Glutamine (R08956, EC 2.6.1.86). Catalysed by 2-amino-4-deoxychorismate synthase: A6122_2322.
- 2-Phosphoglycolate <=> Glycolate. 2-Phosphoglycolate + H2O <=> Glycolate + Orthophosphate (R01334, EC 3.1.3.18). Catalysed by phosphoglycolate phosphatase: A6122_0047.
- Glycolate + Oxygen <=> Glyoxylate + Hydrogen peroxide (R00475, EC 1.1.3.15). Catalysed by glycolate dehydrogenase FAD-linked subunit: A6122_1149.
- Hydrogen peroxide <=> Oxygen. 2 Hydrogen peroxide <=> Oxygen + 2 H2O (R00009, EC 1.11.1.6). Catalysed by catalase: A6122_2641.
- Glyoxylate + L-Glutamate <=> 2-Oxoglutarate + Glycine. Glycine + 2-Oxoglutarate <=> Glyoxylate + L-Glutamate (R00372, EC 2.6.1.-). Catalysed by 2-aminoadipate transaminase: A6122_2921.
- Glycine <=> L-Serine. 5,10-Methylenetetrahydrofolate + Glycine + H2O <=> Tetrahydrofolate + L-Serine (R00945, EC 2.1.2.1). Catalysed by glycine hydroxymethyltransferase: A6122_0699.
- Glycine <=> Ammonia. Glycine + Tetrahydrofolate + NAD+ <=> 5,10-Methylenetetrahydrofolate + Ammonia + CO2 + NADH + H+ (R01221, EC 1.4.1.27). Catalysed by glycine cleavage system P protein (glycine dehydrogenase): A6122_1789; dihydrolipoyl dehydrogenase: A6122_0163, A6122_1376; glycine cleavage system T protein (aminomethyltransferase): A6122_1791; glycine cleavage system H protein: A6122_1790.
- 2-Methoxy-6-all-trans-polyprenyl-1,4-benzoquinol <=> 5-Methoxy-2-methyl-3-(all-trans-polyprenyl)benzene-1,4-diol. S-Adenosyl-L-methionine + 2-Methoxy-6-all-trans-polyprenyl-1,4-benzoquinol <=> S-Adenosyl-L-homocysteine + 5-Methoxy-2-methyl-3-(all-trans-polyprenyl)benzene-1,4-diol (R09737, EC 2.1.1.201). Catalysed by demethylmenaquinone methyltransferase / 2-methoxy-6-polyprenyl-1,4-benzoquinol methylase: A6122_2349.
- D-Fructose 6-phosphate <=> D-Mannose 6-phosphate. D-Mannose 6-phosphate <=> D-Fructose 6-phosphate (R00772, EC 5.3.1.8). Catalysed by mannose-6-phosphate isomerase: A6122_1915.
- D-Mannose 6-phosphate <=> D-Mannose 1-phosphate (R01818, EC 5.4.2.8). Catalysed by phosphomannomutase: A6122_1956.
- D-Mannose 1-phosphate <=> GDP-mannose. GTP + D-Mannose 1-phosphate <=> Diphosphate + GDP-mannose (R00885, EC 2.7.7.13). Catalysed by mannose-1-phosphate guanylyltransferase: A6122_1966.
- L-Galactose <=> L-Galactono-1,4-lactone. L-Galactose + NAD+ <=> L-Galactono-1,4-lactone + NADH + H+ (R07675, EC 1.1.1.122). Catalysed by D-threo-aldose 1-dehydrogenase: A6122_2420.
- Indoleglycerol phosphate <=> Indole. Indoleglycerol phosphate <=> Indole + D-Glyceraldehyde 3-phosphate (R02340, EC 4.2.1.20). Catalysed by tryptophan synthase alpha chain: A6122_1214; tryptophan synthase beta chain: A6122_1213.
- L-Methionine <=> S-Adenosyl-L-methionine. Orthophosphate + Diphosphate + S-Adenosyl-L-methionine <=> ATP + L-Methionine + H2O (R00177, EC 2.5.1.6). Catalysed by S-adenosylmethionine synthetase: A6122_1201.
- L-4-Hydroxyphenylglycine + L-Arginine + L-Serine <=> Nocardicin G. 5 ATP + 3 L-4-Hydroxyphenylglycine + L-Arginine + L-Serine + H2O <=> 5 AMP + 5 Diphosphate + Nocardicin G + L-4-Hydroxyphenylglycyl-L-arginine (R10880). Catalysed by MbtH protein: A6122_2768.
- L-Arogenate <=> L-Phenylalanine. L-Arogenate <=> L-Phenylalanine + H2O + CO2 (R00691, EC 4.2.1.51). Catalysed by prephenate dehydratase: A6122_0533.
- trans,trans-Farnesyl diphosphate <=> di-trans,poly-cis-Undecaprenyl diphosphate. trans,trans-Farnesyl diphosphate + 8 Isopentenyl diphosphate <=> di-trans,poly-cis-Undecaprenyl diphosphate + 8 Diphosphate (R06447, EC 2.5.1.31). Catalysed by undecaprenyl diphosphate synthase: A6122_1581.
- Acyl-carrier protein + Malonyl-CoA <=> Malonyl-[acyl-carrier protein]. Malonyl-CoA + Acyl-carrier protein <=> CoA + Malonyl-[acyl-carrier protein] (R01626, EC 2.3.1.39). Catalysed by [acyl-carrier-protein] S-malonyltransferase: A6122_1546.
- Ultra-long-chain mono-unsaturated trans-2-enoyl-[acyl-carrier protein] <=> Ultra-long-chain mono-unsaturated acyl-[acyl-carrier protein]. Ultra-long-chain mono-unsaturated acyl-[acyl-carrier protein] + NAD+ <=> Ultra-long-chain mono-unsaturated trans-2-enoyl-[acyl-carrier protein] + NADH + H+ (R13269, EC 1.3.1.118). Catalysed by meromycolic acid enoyl-[acyl-carrier protein] reductase: A6122_1628.
- Ultra-long-chain di-unsaturated trans-2-enoyl-[acyl-carrier protein] <=> Ultra-long-chain di-unsaturated acyl-[acyl-carrier protein]. Ultra-long-chain di-unsaturated acyl-[acyl-carrier protein] + NAD+ <=> Ultra-long-chain di-unsaturated trans-2-enoyl-[acyl-carrier protein] + NADH + H+ (R13273, EC 1.3.1.118). Catalysed by meromycolic acid enoyl-[acyl-carrier protein] reductase: A6122_1628.
